# Metabolic pathways - Tannerella forsythia (part 1 of 5)
KEGG pathway tfo01100
Organism: Tannerella forsythia (Prokaryotes > Bacteria > Bacteroidota > Tannerella)
Genes are placed on KEGG's reference pathway by orthology. The organism may not use every step.
Class: Pathway map

[Fatty acid biosynthesis, elongation (module M00083, complete in this genome)]
(1) Acetyl-[acyl-carrier protein] + Malonyl-[acyl-carrier protein] <=> Acetoacetyl-[acp]. Acetyl-[acyl-carrier protein] + Malonyl-[acyl-carrier protein] <=> Acetoacetyl-[acp] + CO2 + Acyl-carrier protein (R04355, EC 2.3.1.179, 2.3.1.41). Catalysed by 3-oxoacyl-[acyl-carrier-protein] synthase I: BFO_0008, BFO_1314; 3-oxoacyl-[acyl-carrier-protein] synthase II: fabF (BFO_1091), BFO_1132.
(2) Acetoacetyl-[acp] <=> (3R)-3-Hydroxybutanoyl-[acyl-carrier protein]. (3R)-3-Hydroxybutanoyl-[acyl-carrier protein] + NADP+ <=> Acetoacetyl-[acp] + NADPH + H+ (R04533, EC 1.1.1.100). Catalysed by 3-oxoacyl-[acyl-carrier protein] reductase: fabG_1 (BFO_1308), fabG_2 (BFO_2174), BFO_3030.
(3) (3R)-3-Hydroxybutanoyl-[acyl-carrier protein] <=> But-2-enoyl-[acyl-carrier protein]. (3R)-3-Hydroxybutanoyl-[acyl-carrier protein] <=> But-2-enoyl-[acyl-carrier protein] + H2O (R04428, EC 4.2.1.59). Catalysed by 3-hydroxyacyl-[acyl-carrier-protein] dehydratase: BFO_2574; UDP-3-O-[3-hydroxymyristoyl] N-acetylglucosamine deacetylase / 3-hydroxyacyl-[acyl-carrier-protein] dehydratase: fabZ (BFO_1369).
(4) But-2-enoyl-[acyl-carrier protein] <=> Butyryl-[acp]. Butyryl-[acp] + NAD+ <=> But-2-enoyl-[acyl-carrier protein] + NADH + H+ (R04429, EC 1.3.1.9). Catalysed by enoyl-[acyl-carrier protein] reductase I: BFO_1782; enoyl-[acyl-carrier protein] reductase II: BFO_2519. Alternatively: Butyryl-[acp] + NADP+ <=> But-2-enoyl-[acyl-carrier protein] + NADPH + H+ (R04430, EC 1.3.1.10). Catalysed by enoyl-[acyl-carrier protein] reductase I: BFO_1782.
(5) Butyryl-[acp] + Malonyl-[acyl-carrier protein] <=> 3-Oxohexanoyl-[acp]. Butyryl-[acp] + Malonyl-[acyl-carrier protein] <=> 3-Oxohexanoyl-[acp] + CO2 + Acyl-carrier protein (R04952, EC 2.3.1.179, 2.3.1.41). Catalysed by 3-oxoacyl-[acyl-carrier-protein] synthase I: BFO_0008, BFO_1314; 3-oxoacyl-[acyl-carrier-protein] synthase II: fabF, BFO_1132.
(6) 3-Oxohexanoyl-[acp] <=> (3R)-3-Hydroxyhexanoyl-[acyl-carrier protein]. (3R)-3-Hydroxyhexanoyl-[acyl-carrier protein] + NADP+ <=> 3-Oxohexanoyl-[acp] + NADPH + H+ (R04953, EC 1.1.1.100). Catalysed by 3-oxoacyl-[acyl-carrier protein] reductase: fabG_1, fabG_2, BFO_3030.
(7) (3R)-3-Hydroxyhexanoyl-[acyl-carrier protein] <=> trans-Hex-2-enoyl-[acp]. (3R)-3-Hydroxyhexanoyl-[acyl-carrier protein] <=> trans-Hex-2-enoyl-[acp] + H2O (R04954, EC 4.2.1.59). Catalysed by 3-hydroxyacyl-[acyl-carrier-protein] dehydratase: BFO_2574; UDP-3-O-[3-hydroxymyristoyl] N-acetylglucosamine deacetylase / 3-hydroxyacyl-[acyl-carrier-protein] dehydratase: fabZ.
(8) trans-Hex-2-enoyl-[acp] <=> Hexanoyl-[acp]. Hexanoyl-[acp] + NAD+ <=> trans-Hex-2-enoyl-[acp] + NADH + H+ (R04955, EC 1.3.1.9). Catalysed by enoyl-[acyl-carrier protein] reductase I: BFO_1782; enoyl-[acyl-carrier protein] reductase II: BFO_2519. Alternatively: Hexanoyl-[acp] + NADP+ <=> trans-Hex-2-enoyl-[acp] + NADPH + H+ (R04956, EC 1.3.1.10). Catalysed by enoyl-[acyl-carrier protein] reductase I: BFO_1782.
(9) Hexanoyl-[acp] + Malonyl-[acyl-carrier protein] <=> 3-Oxooctanoyl-[acp]. Hexanoyl-[acp] + Malonyl-[acyl-carrier protein] <=> 3-Oxooctanoyl-[acp] + CO2 + Acyl-carrier protein (R04957, EC 2.3.1.179, 2.3.1.41). Catalysed by 3-oxoacyl-[acyl-carrier-protein] synthase I: BFO_0008, BFO_1314; 3-oxoacyl-[acyl-carrier-protein] synthase II: fabF, BFO_1132.
(10) 3-Oxooctanoyl-[acp] <=> (3R)-3-Hydroxyoctanoyl-[acyl-carrier protein]. (3R)-3-Hydroxyoctanoyl-[acyl-carrier protein] + NADP+ <=> 3-Oxooctanoyl-[acp] + NADPH + H+ (R04536, EC 1.1.1.100). Catalysed by 3-oxoacyl-[acyl-carrier protein] reductase: fabG_1, fabG_2, BFO_3030.
(11) (3R)-3-Hydroxyoctanoyl-[acyl-carrier protein] <=> trans-Oct-2-enoyl-[acp]. (3R)-3-Hydroxyoctanoyl-[acyl-carrier protein] <=> trans-Oct-2-enoyl-[acp] + H2O (R04537, EC 4.2.1.59). Catalysed by 3-hydroxyacyl-[acyl-carrier-protein] dehydratase: BFO_2574; UDP-3-O-[3-hydroxymyristoyl] N-acetylglucosamine deacetylase / 3-hydroxyacyl-[acyl-carrier-protein] dehydratase: fabZ.
(12) trans-Oct-2-enoyl-[acp] <=> Octanoyl-[acp]. Octanoyl-[acp] + NAD+ <=> trans-Oct-2-enoyl-[acp] + NADH + H+ (R04958, EC 1.3.1.9). Catalysed by enoyl-[acyl-carrier protein] reductase I: BFO_1782; enoyl-[acyl-carrier protein] reductase II: BFO_2519. Alternatively: Octanoyl-[acp] + NADP+ <=> trans-Oct-2-enoyl-[acp] + NADPH + H+ (R04959, EC 1.3.1.10). Catalysed by enoyl-[acyl-carrier protein] reductase I: BFO_1782.
(13) Octanoyl-[acp] + Malonyl-[acyl-carrier protein] <=> 3-Oxodecanoyl-[acp]. Octanoyl-[acp] + Malonyl-[acyl-carrier protein] <=> 3-Oxodecanoyl-[acp] + CO2 + Acyl-carrier protein (R04960, EC 2.3.1.179, 2.3.1.41). Catalysed by 3-oxoacyl-[acyl-carrier-protein] synthase I: BFO_0008, BFO_1314; 3-oxoacyl-[acyl-carrier-protein] synthase II: fabF, BFO_1132.
(14) 3-Oxodecanoyl-[acp] <=> (3R)-3-Hydroxydecanoyl-[acyl-carrier protein]. (3R)-3-Hydroxydecanoyl-[acyl-carrier protein] + NADP+ <=> 3-Oxodecanoyl-[acp] + NADPH (R04534, EC 1.1.1.100). Catalysed by 3-oxoacyl-[acyl-carrier protein] reductase: fabG_1, fabG_2, BFO_3030.
(15) (3R)-3-Hydroxydecanoyl-[acyl-carrier protein] <=> trans-Dec-2-enoyl-[acp]. (3R)-3-Hydroxydecanoyl-[acyl-carrier protein] <=> trans-Dec-2-enoyl-[acp] + H2O (R04535, EC 4.2.1.59). Catalysed by 3-hydroxyacyl-[acyl-carrier-protein] dehydratase: BFO_2574; UDP-3-O-[3-hydroxymyristoyl] N-acetylglucosamine deacetylase / 3-hydroxyacyl-[acyl-carrier-protein] dehydratase: fabZ.
(16) trans-Dec-2-enoyl-[acp] <=> Decanoyl-[acp]. Decanoyl-[acp] + NAD+ <=> trans-Dec-2-enoyl-[acp] + NADH + H+ (R04961, EC 1.3.1.9). Catalysed by enoyl-[acyl-carrier protein] reductase I: BFO_1782; enoyl-[acyl-carrier protein] reductase II: BFO_2519. Alternatively: Decanoyl-[acp] + NADP+ <=> trans-Dec-2-enoyl-[acp] + NADPH + H+ (R04962, EC 1.3.1.10). Catalysed by enoyl-[acyl-carrier protein] reductase I: BFO_1782.
(17) Decanoyl-[acp] + Malonyl-[acyl-carrier protein] <=> 3-Oxododecanoyl-[acp]. Decanoyl-[acp] + Malonyl-[acyl-carrier protein] <=> 3-Oxododecanoyl-[acp] + CO2 + Acyl-carrier protein (R04963, EC 2.3.1.179, 2.3.1.41). Catalysed by 3-oxoacyl-[acyl-carrier-protein] synthase I: BFO_0008, BFO_1314; 3-oxoacyl-[acyl-carrier-protein] synthase II: fabF, BFO_1132.
(18) 3-Oxododecanoyl-[acp] <=> (3R)-3-Hydroxydodecanoyl-[acyl-carrier protein]. (3R)-3-Hydroxydodecanoyl-[acyl-carrier protein] + NADP+ <=> 3-Oxododecanoyl-[acp] + NADPH + H+ (R04964, EC 1.1.1.100). Catalysed by 3-oxoacyl-[acyl-carrier protein] reductase: fabG_1, fabG_2, BFO_3030.
(19) (3R)-3-Hydroxydodecanoyl-[acyl-carrier protein] <=> trans-Dodec-2-enoyl-[acp]. (3R)-3-Hydroxydodecanoyl-[acyl-carrier protein] <=> trans-Dodec-2-enoyl-[acp] + H2O (R04965, EC 4.2.1.59). Catalysed by 3-hydroxyacyl-[acyl-carrier-protein] dehydratase: BFO_2574; UDP-3-O-[3-hydroxymyristoyl] N-acetylglucosamine deacetylase / 3-hydroxyacyl-[acyl-carrier-protein] dehydratase: fabZ.
(20) trans-Dodec-2-enoyl-[acp] <=> Dodecanoyl-[acyl-carrier protein]. Dodecanoyl-[acyl-carrier protein] + NAD+ <=> trans-Dodec-2-enoyl-[acp] + NADH + H+ (R04724, EC 1.3.1.9). Catalysed by enoyl-[acyl-carrier protein] reductase I: BFO_1782; enoyl-[acyl-carrier protein] reductase II: BFO_2519. Alternatively: Dodecanoyl-[acyl-carrier protein] + NADP+ <=> trans-Dodec-2-enoyl-[acp] + NADPH + H+ (R04725, EC 1.3.1.10). Catalysed by enoyl-[acyl-carrier protein] reductase I: BFO_1782.
(21) Dodecanoyl-[acyl-carrier protein] + Malonyl-[acyl-carrier protein] <=> 3-Oxotetradecanoyl-[acp]. Dodecanoyl-[acyl-carrier protein] + Malonyl-[acyl-carrier protein] <=> 3-Oxotetradecanoyl-[acp] + CO2 + Acyl-carrier protein (R04726, EC 2.3.1.179, 2.3.1.41). Catalysed by 3-oxoacyl-[acyl-carrier-protein] synthase I: BFO_0008, BFO_1314; 3-oxoacyl-[acyl-carrier-protein] synthase II: fabF, BFO_1132.
(22) 3-Oxotetradecanoyl-[acp] <=> (3R)-3-Hydroxytetradecanoyl-[acyl-carrier protein]. (3R)-3-Hydroxytetradecanoyl-[acyl-carrier protein] + NADP+ <=> 3-Oxotetradecanoyl-[acp] + NADPH + H+ (R04566, EC 1.1.1.100). Catalysed by 3-oxoacyl-[acyl-carrier protein] reductase: fabG_1, fabG_2, BFO_3030.
(23) (3R)-3-Hydroxytetradecanoyl-[acyl-carrier protein] <=> trans-Tetradec-2-enoyl-[acp]. (3R)-3-Hydroxytetradecanoyl-[acyl-carrier protein] <=> trans-Tetradec-2-enoyl-[acp] + H2O (R04568, EC 4.2.1.59). Catalysed by 3-hydroxyacyl-[acyl-carrier-protein] dehydratase: BFO_2574; UDP-3-O-[3-hydroxymyristoyl] N-acetylglucosamine deacetylase / 3-hydroxyacyl-[acyl-carrier-protein] dehydratase: fabZ.
(24) trans-Tetradec-2-enoyl-[acp] <=> Tetradecanoyl-[acp]. Tetradecanoyl-[acp] + NAD+ <=> trans-Tetradec-2-enoyl-[acp] + NADH + H+ (R04966, EC 1.3.1.9). Catalysed by enoyl-[acyl-carrier protein] reductase I: BFO_1782; enoyl-[acyl-carrier protein] reductase II: BFO_2519. Alternatively: Tetradecanoyl-[acp] + NADP+ <=> trans-Tetradec-2-enoyl-[acp] + NADPH + H+ (R04967, EC 1.3.1.10). Catalysed by enoyl-[acyl-carrier protein] reductase I: BFO_1782.
(25) Tetradecanoyl-[acp] + Malonyl-[acyl-carrier protein] <=> 3-Oxohexadecanoyl-[acp]. Tetradecanoyl-[acp] + Malonyl-[acyl-carrier protein] <=> 3-Oxohexadecanoyl-[acp] + CO2 + Acyl-carrier protein (R04968, EC 2.3.1.179, 2.3.1.41). Catalysed by 3-oxoacyl-[acyl-carrier-protein] synthase I: BFO_0008, BFO_1314; 3-oxoacyl-[acyl-carrier-protein] synthase II: fabF, BFO_1132.
(26) 3-Oxohexadecanoyl-[acp] <=> (3R)-3-Hydroxypalmitoyl-[acyl-carrier protein]. (3R)-3-Hydroxypalmitoyl-[acyl-carrier protein] + NADP+ <=> 3-Oxohexadecanoyl-[acp] + NADPH + H+ (R04543, EC 1.1.1.100). Catalysed by 3-oxoacyl-[acyl-carrier protein] reductase: fabG_1, fabG_2, BFO_3030.
(27) (3R)-3-Hydroxypalmitoyl-[acyl-carrier protein] <=> trans-Hexadec-2-enoyl-[acp]. (3R)-3-Hydroxypalmitoyl-[acyl-carrier protein] <=> trans-Hexadec-2-enoyl-[acp] + H2O (R04544, EC 4.2.1.59). Catalysed by 3-hydroxyacyl-[acyl-carrier-protein] dehydratase: BFO_2574; UDP-3-O-[3-hydroxymyristoyl] N-acetylglucosamine deacetylase / 3-hydroxyacyl-[acyl-carrier-protein] dehydratase: fabZ.
(28) trans-Hexadec-2-enoyl-[acp] <=> Hexadecanoyl-[acp]. Hexadecanoyl-[acp] + NAD+ <=> trans-Hexadec-2-enoyl-[acp] + NADH + H+ (R04969, EC 1.3.1.9). Catalysed by enoyl-[acyl-carrier protein] reductase I: BFO_1782; enoyl-[acyl-carrier protein] reductase II: BFO_2519. Alternatively: Hexadecanoyl-[acp] + NADP+ <=> trans-Hexadec-2-enoyl-[acp] + NADPH + H+ (R04970, EC 1.3.1.10). Catalysed by enoyl-[acyl-carrier protein] reductase I: BFO_1782.

[Tetrahydrofolate biosynthesis, GTP => THF (module M00126, complete in this genome)]
(1) GTP <=> Formamidopyrimidine nucleoside triphosphate. GTP + H2O <=> Formamidopyrimidine nucleoside triphosphate (R00428, EC 3.5.4.16). Catalysed by GTP cyclohydrolase IA: folE (BFO_2615).
(2) Formamidopyrimidine nucleoside triphosphate <=> 2,5-Diaminopyrimidine nucleoside triphosphate. Formamidopyrimidine nucleoside triphosphate + H2O <=> 2,5-Diaminopyrimidine nucleoside triphosphate + Formate (R05046, EC 3.5.4.16). Catalysed by GTP cyclohydrolase IA: folE.
(3) 2,5-Diaminopyrimidine nucleoside triphosphate <=> 2,5-Diamino-6-(5'-triphosphoryl-3',4'-trihydroxy-2'-oxopentyl)-amino-4-oxopyrimidine (R05048, EC 3.5.4.16). Catalysed by GTP cyclohydrolase IA: folE.
(4) 2,5-Diamino-6-(5'-triphosphoryl-3',4'-trihydroxy-2'-oxopentyl)-amino-4-oxopyrimidine <=> 7,8-Dihydroneopterin 3'-triphosphate. 7,8-Dihydroneopterin 3'-triphosphate + H2O <=> 2,5-Diamino-6-(5'-triphosphoryl-3',4'-trihydroxy-2'-oxopentyl)-amino-4-oxopyrimidine (R04639, EC 3.5.4.16). Catalysed by GTP cyclohydrolase IA: folE.
(5) 7,8-Dihydroneopterin 3'-triphosphate <=> Dihydroneopterin phosphate. Reaction R04638. No gene is listed for this step.
(6) Dihydroneopterin phosphate <=> 7,8-Dihydroneopterin. Reaction R04621. No gene is listed for this step.
Alternative to steps 5-6: 7,8-Dihydroneopterin 3'-triphosphate <=> 7,8-Dihydroneopterin. 7,8-Dihydroneopterin 3'-triphosphate + 3 H2O <=> 7,8-Dihydroneopterin + 3 Orthophosphate (R04620, EC 3.1.3.1). Catalysed by alkaline phosphatase: BFO_2659.
(7) 7,8-Dihydroneopterin <=> 6-(Hydroxymethyl)-7,8-dihydropterin. 7,8-Dihydroneopterin <=> Glycolaldehyde + 6-(Hydroxymethyl)-7,8-dihydropterin (R03504, EC 4.1.2.25). Catalysed by 7,8-dihydroneopterin aldolase/epimerase/oxygenase: folB (BFO_2500).
(8) 6-(Hydroxymethyl)-7,8-dihydropterin <=> 6-Hydroxymethyl-7,8-dihydropterin diphosphate. ATP + 6-(Hydroxymethyl)-7,8-dihydropterin <=> AMP + 6-Hydroxymethyl-7,8-dihydropterin diphosphate (R03503, EC 2.7.6.3). Catalysed by 2-amino-4-hydroxy-6-hydroxymethyldihydropteridine diphosphokinase: folK (BFO_1767).
(9) From the product of step 7: 6-(Hydroxymethyl)-7,8-dihydropterin <=> Dihydropteroate. 6-(Hydroxymethyl)-7,8-dihydropterin + 4-Aminobenzoate <=> Dihydropteroate + H2O (R03066, EC 2.5.1.15). Catalysed by dihydropteroate synthase: folP (BFO_1348).
(10) From the product of step 8: 6-Hydroxymethyl-7,8-dihydropterin diphosphate <=> Dihydropteroate. 6-Hydroxymethyl-7,8-dihydropterin diphosphate + 4-Aminobenzoate <=> Diphosphate + Dihydropteroate (R03067, EC 2.5.1.15). Catalysed by dihydropteroate synthase: folP.
(11) Dihydropteroate <=> Dihydrofolate. ATP + Dihydropteroate + L-Glutamate <=> ADP + Orthophosphate + Dihydrofolate (R02237, EC 6.3.2.12, 6.3.2.17). Catalysed by dihydrofolate synthase / folylpolyglutamate synthase: folC (BFO_2521).
(12) Dihydrofolate <=> Tetrahydrofolate. Tetrahydrofolate + NAD+ <=> Dihydrofolate + NADH + H+ (R00936, EC 1.5.1.3). Catalysed by dihydrofolate reductase: folA (BFO_0996). Alternatively: Tetrahydrofolate + NADP+ <=> Dihydrofolate + NADPH + H+ (R00939, EC 1.5.1.3). Catalysed by dihydrofolate reductase: folA.

[Pentose phosphate pathway (Pentose phosphate cycle) (module M00004, complete in this genome)]
(1) beta-D-Glucose 6-phosphate <=> D-Glucono-1,5-lactone 6-phosphate. beta-D-Glucose 6-phosphate + NADP+ <=> D-Glucono-1,5-lactone 6-phosphate + NADPH + H+ (R02736, EC 1.1.1.363, 1.1.1.49). Catalysed by glucose-6-phosphate 1-dehydrogenase: zwf (BFO_0458). Alternatively: beta-D-Glucose 6-phosphate + NAD+ <=> D-Glucono-1,5-lactone 6-phosphate + NADH + H+ (R10907, EC 1.1.1.363). Catalysed by glucose-6-phosphate 1-dehydrogenase: zwf.
(2) D-Glucono-1,5-lactone 6-phosphate <=> 6-Phospho-D-gluconate. D-Glucono-1,5-lactone 6-phosphate + H2O <=> 6-Phospho-D-gluconate (R02035, EC 3.1.1.31). Catalysed by 6-phosphogluconolactonase: pgl (BFO_0457).
(3) 6-Phospho-D-gluconate <=> D-Ribulose 5-phosphate. 6-Phospho-D-gluconate + NADP+ <=> D-Ribulose 5-phosphate + CO2 + NADPH + H+ (R01528, EC 1.1.1.44). Catalysed by 6-phosphogluconate dehydrogenase: gnd (BFO_0442). Alternatively: 6-Phospho-D-gluconate + NAD+ <=> D-Ribulose 5-phosphate + CO2 + NADH + H+ (R10221, EC 1.1.1.343). Catalysed by 6-phosphogluconate dehydrogenase: gnd.
(4) D-Ribulose 5-phosphate <=> D-Xylulose 5-phosphate (R01529, EC 5.1.3.1). Catalysed by ribulose-phosphate 3-epimerase: rpe (BFO_0426).
(5) From the product of step 3: D-Ribulose 5-phosphate <=> D-Ribose 5-phosphate. D-Ribose 5-phosphate <=> D-Ribulose 5-phosphate (R01056, EC 5.3.1.6). Catalysed by ribose 5-phosphate isomerase B: rpiB (BFO_0411).
(6) D-Ribose 5-phosphate + D-Xylulose 5-phosphate <=> Sedoheptulose 7-phosphate + D-Glyceraldehyde 3-phosphate. Sedoheptulose 7-phosphate + D-Glyceraldehyde 3-phosphate <=> D-Ribose 5-phosphate + D-Xylulose 5-phosphate (R01641, EC 2.2.1.1). Catalysed by transketolase: BFO_0412.
(7) Sedoheptulose 7-phosphate + D-Glyceraldehyde 3-phosphate <=> D-Erythrose 4-phosphate + D-Fructose 6-phosphate (R08575, EC 2.2.1.2). Catalysed by transaldolase: fsa (BFO_0507).
(8) D-Erythrose 4-phosphate + D-Xylulose 5-phosphate <=> D-Fructose 6-phosphate + D-Glyceraldehyde 3-phosphate. D-Fructose 6-phosphate + D-Glyceraldehyde 3-phosphate <=> D-Erythrose 4-phosphate + D-Xylulose 5-phosphate (R01067, EC 2.2.1.1). Catalysed by transketolase: BFO_0412.
(9) D-Fructose 6-phosphate <=> alpha-D-Glucose 6-phosphate. alpha-D-Glucose 6-phosphate <=> D-Fructose 6-phosphate (R13199, EC 5.3.1.9). Catalysed by glucose-6-phosphate isomerase: pgi (BFO_3358).
(10) alpha-D-Glucose 6-phosphate <=> beta-D-Glucose 6-phosphate (R02739, EC 5.3.1.9). Catalysed by glucose-6-phosphate isomerase: pgi.

[Glycolysis (Embden-Meyerhof pathway), glucose => pyruvate (module M00001, complete in this genome)]
(1) alpha-D-Glucose <=> alpha-D-Glucose 6-phosphate. ATP + alpha-D-Glucose <=> ADP + alpha-D-Glucose 6-phosphate (R01786, EC 2.7.1.2). Catalysed by glucokinase: BFO_0991.
(2) alpha-D-Glucose 6-phosphate <=> D-Fructose 6-phosphate. Reaction R13199 (pgi), as in step 9 of module M00004.
(3) D-Fructose 6-phosphate <=> D-Fructose 1,6-bisphosphate. ATP + D-Fructose 6-phosphate <=> ADP + D-Fructose 1,6-bisphosphate (R00756, EC 2.7.1.11). Catalysed by 6-phosphofructokinase 1: pfkA (BFO_1157); ATP-dependent phosphofructokinase / diphosphate-dependent phosphofructokinase: BFO_1095.
(4) D-Fructose 1,6-bisphosphate <=> Glycerone phosphate + D-Glyceraldehyde 3-phosphate (R01068, EC 4.1.2.13). Catalysed by fructose-bisphosphate aldolase, class II: fba (BFO_3329).
(5) Glycerone phosphate <=> D-Glyceraldehyde 3-phosphate. D-Glyceraldehyde 3-phosphate <=> Glycerone phosphate (R01015, EC 5.3.1.1). Catalysed by triosephosphate isomerase (TIM): tpiA (BFO_2613).
(6) D-Glyceraldehyde 3-phosphate <=> 3-Phospho-D-glyceroyl phosphate. D-Glyceraldehyde 3-phosphate + Orthophosphate + NAD+ <=> 3-Phospho-D-glyceroyl phosphate + NADH + H+ (R01061, EC 1.2.1.12). Catalysed by glyceraldehyde 3-phosphate dehydrogenase (phosphorylating): gap (BFO_0261).
(7) 3-Phospho-D-glyceroyl phosphate <=> 3-Phospho-D-glycerate. ATP + 3-Phospho-D-glycerate <=> ADP + 3-Phospho-D-glyceroyl phosphate (R01512, EC 2.7.2.3). Catalysed by phosphoglycerate kinase: pgk (BFO_0227).
(8) 3-Phospho-D-glycerate <=> 2-Phospho-D-glycerate. 2-Phospho-D-glycerate <=> 3-Phospho-D-glycerate (R01518, EC 5.4.2.12). Catalysed by 2,3-bisphosphoglycerate-independent phosphoglycerate mutase: gpmI (BFO_0709); 2,3-bisphosphoglycerate-independent phosphoglycerate mutase: BFO_3154.
(9) 2-Phospho-D-glycerate <=> Phosphoenolpyruvate. 2-Phospho-D-glycerate <=> Phosphoenolpyruvate + H2O (R00658, EC 4.2.1.11). Catalysed by enolase 1/2/3: eno (BFO_2068).
(10) Phosphoenolpyruvate <=> Pyruvate. ATP + Pyruvate <=> ADP + Phosphoenolpyruvate (R00200, EC 2.7.1.40). Catalysed by pyruvate kinase: pyk (BFO_1460).

[Cobalamin biosynthesis, cobyrinate a,c-diamide => cobalamin (module M00122, complete in this genome)]
(1) Cob(II)yrinate a,c diamide <=> Adenosyl cobyrinate a,c diamide. 2 ATP + 2 Cob(II)yrinate a,c diamide + [Reduced NADPH---hemoprotein reductase] <=> 2 Triphosphate + 2 Adenosyl cobyrinate a,c diamide + [Oxidized NADPH---hemoprotein reductase] (R12184, EC 2.5.1.17). Catalysed by cob(I)alamin adenosyltransferase: BFO_1320, BFO_2779.
(2) Adenosyl cobyrinate a,c diamide <=> Adenosyl cobyrinate hexaamide. Adenosyl cobyrinate a,c diamide + 4 L-Glutamine + 4 ATP + 4 H2O <=> Adenosyl cobyrinate hexaamide + 4 L-Glutamate + 4 Orthophosphate + 4 ADP (R05225, EC 6.3.5.10). Catalysed by adenosylcobyric acid synthase: cobQ (BFO_1844).
(3) Adenosyl cobyrinate hexaamide <=> Adenosyl cobinamide. ATP + Adenosyl cobyrinate hexaamide + (R)-1-Aminopropan-2-ol <=> ADP + Orthophosphate + Adenosyl cobinamide (R07302, EC 6.3.1.10). Catalysed by adenosylcobinamide-phosphate synthase: cobD (BFO_1843).
(4) Adenosyl cobinamide <=> Adenosyl cobinamide phosphate. Adenosyl cobinamide + ATP <=> Adenosyl cobinamide phosphate + ADP (R05221, EC 2.7.1.156). Catalysed by adenosylcobinamide kinase / adenosylcobinamide-phosphate guanylyltransferase: BFO_0479. Alternatively: Adenosyl cobinamide + GTP <=> Adenosyl cobinamide phosphate + GDP (R06558, EC 2.7.1.156). Catalysed by adenosylcobinamide kinase / adenosylcobinamide-phosphate guanylyltransferase: BFO_0479.
Alternative to steps 3-4: Adenosyl cobyrinate hexaamide <=> Adenosyl cobinamide phosphate. Adenosyl cobyrinate hexaamide + D-1-Aminopropan-2-ol O-phosphate + ATP <=> Adenosyl cobinamide phosphate + ADP + Orthophosphate (R06529, EC 6.3.1.10). Catalysed by adenosylcobinamide-phosphate synthase: cobD.
(5) Adenosyl cobinamide phosphate <=> Adenosine-GDP-cobinamide. Adenosyl cobinamide phosphate + GTP <=> Adenosine-GDP-cobinamide + Diphosphate (R05222, EC 2.7.7.62). Catalysed by adenosylcobinamide kinase / adenosylcobinamide-phosphate guanylyltransferase: BFO_0479.
(6) New starting compound: Dimethylbenzimidazole <=> N1-(5-Phospho-alpha-D-ribosyl)-5,6-dimethylbenzimidazole. Nicotinate D-ribonucleotide + Dimethylbenzimidazole <=> Nicotinate + N1-(5-Phospho-alpha-D-ribosyl)-5,6-dimethylbenzimidazole + H+ (R04148, EC 2.4.2.21). Catalysed by nicotinate-nucleotide--dimethylbenzimidazole phosphoribosyltransferase: cobT (BFO_0903).
(7) N1-(5-Phospho-alpha-D-ribosyl)-5,6-dimethylbenzimidazole <=> alpha-Ribazole. N1-(5-Phospho-alpha-D-ribosyl)-5,6-dimethylbenzimidazole + H2O <=> alpha-Ribazole + Orthophosphate (R04594, EC 3.1.3.73). Catalysed by alpha-ribazole phosphatase: cobC (BFO_0901).
(8) Adenosine-GDP-cobinamide + alpha-Ribazole <=> Cobamide coenzyme. Cobamide coenzyme + GMP <=> Adenosine-GDP-cobinamide + alpha-Ribazole (R05223, EC 2.7.8.26). Catalysed by adenosylcobinamide-GDP ribazoletransferase: cobS (BFO_0902).

[Riboflavin biosynthesis, plants and bacteria, GTP => riboflavin/FMN/FAD (module M00125, complete in this genome)]
(1) GTP <=> 2,5-Diamino-6-(5-phospho-D-ribosylamino)pyrimidin-4(3H)-one. GTP + 4 H2O <=> Formate + 2,5-Diamino-6-(5-phospho-D-ribosylamino)pyrimidin-4(3H)-one + 2 Orthophosphate (R00425, EC 3.5.4.25). Catalysed by 3,4-dihydroxy 2-butanone 4-phosphate synthase / GTP cyclohydrolase II: ribA (BFO_1666).
(2) 2,5-Diamino-6-(5-phospho-D-ribosylamino)pyrimidin-4(3H)-one <=> 5-Amino-6-(5'-phosphoribosylamino)uracil. 2,5-Diamino-6-(5-phospho-D-ribosylamino)pyrimidin-4(3H)-one + H2O <=> 5-Amino-6-(5'-phosphoribosylamino)uracil + Ammonia (R03459, EC 3.5.4.26). Catalysed by diaminohydroxyphosphoribosylaminopyrimidine deaminase / 5-amino-6-(5-phosphoribosylamino)uracil reductase: ribD (BFO_1441).
(3) 5-Amino-6-(5'-phosphoribosylamino)uracil <=> 5-Amino-6-(5'-phospho-D-ribitylamino)uracil. 5-Amino-6-(5'-phospho-D-ribitylamino)uracil + NADP+ <=> 5-Amino-6-(5'-phosphoribosylamino)uracil + NADPH + H+ (R03458, EC 1.1.1.193). Catalysed by diaminohydroxyphosphoribosylaminopyrimidine deaminase / 5-amino-6-(5-phosphoribosylamino)uracil reductase: ribD.
(4) 5-Amino-6-(5'-phospho-D-ribitylamino)uracil <=> 5-Amino-6-(1-D-ribitylamino)uracil. 5-Amino-6-(5'-phospho-D-ribitylamino)uracil + H2O <=> 5-Amino-6-(1-D-ribitylamino)uracil + Orthophosphate (R07280, EC 3.1.3.104). Catalysed by FMN hydrolase / 5-amino-6-(5-phospho-D-ribitylamino)uracil phosphatase: BFO_3140; 5-amino-6-(5-phospho-D-ribitylamino)uracil phosphatase: BFO_0197.
(5) New starting compound: D-Ribulose 5-phosphate <=> L-3,4-Dihydroxybutan-2-one 4-phosphate. D-Ribulose 5-phosphate <=> L-3,4-Dihydroxybutan-2-one 4-phosphate + Formate (R07281, EC 4.1.99.12). Catalysed by 3,4-dihydroxy 2-butanone 4-phosphate synthase / GTP cyclohydrolase II: ribA.
(6) 5-Amino-6-(1-D-ribitylamino)uracil + L-3,4-Dihydroxybutan-2-one 4-phosphate <=> 6,7-Dimethyl-8-(D-ribityl)lumazine. 5-Amino-6-(1-D-ribitylamino)uracil + L-3,4-Dihydroxybutan-2-one 4-phosphate <=> 6,7-Dimethyl-8-(D-ribityl)lumazine + 2 H2O + Orthophosphate (R04457, EC 2.5.1.78). Catalysed by 6,7-dimethyl-8-ribityllumazine synthase: ribH (BFO_0602).
(7) 6,7-Dimethyl-8-(D-ribityl)lumazine <=> Riboflavin. 2 6,7-Dimethyl-8-(D-ribityl)lumazine <=> Riboflavin + 5-Amino-6-(1-D-ribitylamino)uracil (R00066, EC 2.5.1.9). Catalysed by riboflavin synthase: ribE (BFO_0229).
(8) Riboflavin <=> FMN. ATP + Riboflavin <=> ADP + FMN (R00549, EC 2.7.1.26). Catalysed by riboflavin kinase / FMN adenylyltransferase: ribF (BFO_1629).
(9) FMN <=> FAD. ATP + FMN <=> Diphosphate + FAD (R00161, EC 2.7.7.2). Catalysed by riboflavin kinase / FMN adenylyltransferase: ribF.

[Lysine biosynthesis, DAP dehydrogenase pathway, aspartate => lysine (module M00526, complete in this genome)]
(1) L-Aspartate <=> 4-Phospho-L-aspartate. ATP + L-Aspartate <=> ADP + 4-Phospho-L-aspartate (R00480, EC 2.7.2.4). Catalysed by aspartate kinase: BFO_0717; bifunctional aspartokinase / homoserine dehydrogenase 1: BFO_3153.
(2) 4-Phospho-L-aspartate <=> L-Aspartate 4-semialdehyde. L-Aspartate 4-semialdehyde + Orthophosphate + NADP+ <=> 4-Phospho-L-aspartate + NADPH + H+ (R02291, EC 1.2.1.11). Catalysed by aspartate-semialdehyde dehydrogenase: asd (BFO_1138).
(3) L-Aspartate 4-semialdehyde <=> (2S,4S)-4-Hydroxy-2,3,4,5-tetrahydrodipicolinate. L-Aspartate 4-semialdehyde + Pyruvate <=> (2S,4S)-4-Hydroxy-2,3,4,5-tetrahydrodipicolinate + H2O (R10147, EC 4.3.3.7). Catalysed by 4-hydroxy-tetrahydrodipicolinate synthase: dapA (BFO_0213).
(4) (2S,4S)-4-Hydroxy-2,3,4,5-tetrahydrodipicolinate <=> 2,3,4,5-Tetrahydrodipicolinate. 2,3,4,5-Tetrahydrodipicolinate + NAD+ + H2O <=> (2S,4S)-4-Hydroxy-2,3,4,5-tetrahydrodipicolinate + NADH + H+ (R04198, EC 1.17.1.8). Catalysed by 4-hydroxy-tetrahydrodipicolinate reductase: dapB (BFO_1330). Alternatively: 2,3,4,5-Tetrahydrodipicolinate + NADP+ + H2O <=> (2S,4S)-4-Hydroxy-2,3,4,5-tetrahydrodipicolinate + NADPH + H+ (R04199, EC 1.17.1.8). Catalysed by 4-hydroxy-tetrahydrodipicolinate reductase: dapB.
(5) 2,3,4,5-Tetrahydrodipicolinate <=> L-2-Amino-6-oxoheptanedioate. L-2-Amino-6-oxoheptanedioate <=> 2,3,4,5-Tetrahydrodipicolinate + H2O (R04336). Non-enzymatic.
(6) L-2-Amino-6-oxoheptanedioate <=> meso-2,6-Diaminoheptanedioate. meso-2,6-Diaminoheptanedioate + NADP+ + H2O <=> L-2-Amino-6-oxoheptanedioate + Ammonia + NADPH + H+ (R02755, EC 1.4.1.16). Catalysed by diaminopimelate dehydrogenase: BFO_1811.
(7) meso-2,6-Diaminoheptanedioate <=> L-Lysine. meso-2,6-Diaminoheptanedioate <=> L-Lysine + CO2 (R00451, EC 4.1.1.20). Catalysed by diaminopimelate decarboxylase: lysA (BFO_0718).

[NAD biosynthesis, aspartate => quinolinate => NAD (module M00115, complete in this genome)]
(1) L-Aspartate <=> Iminoaspartate. L-Aspartate + Oxygen <=> Iminoaspartate + Hydrogen peroxide (R00481, EC 1.4.3.16). Catalysed by L-aspartate oxidase: nadB (BFO_0585).
(2) Iminoaspartate <=> Quinolinate. Quinolinate + 2 H2O + Orthophosphate <=> Iminoaspartate + Glycerone phosphate (R04292, EC 2.5.1.72). Catalysed by quinolinate synthase: nadA (BFO_0790).
(3) Quinolinate <=> Nicotinate D-ribonucleotide. Nicotinate D-ribonucleotide + Diphosphate + CO2 <=> Quinolinate + 5-Phospho-alpha-D-ribose 1-diphosphate (R03348, EC 2.4.2.19). Catalysed by nicotinate-nucleotide pyrophosphorylase (carboxylating): nadC (BFO_1993).
(4) Nicotinate D-ribonucleotide <=> Deamino-NAD+. ATP + Nicotinate D-ribonucleotide <=> Diphosphate + Deamino-NAD+ (R03005, EC 2.7.7.18). Catalysed by nicotinate-nucleotide adenylyltransferase: nadD (BFO_0609).
(5) Deamino-NAD+ <=> NAD+. ATP + Deamino-NAD+ + L-Glutamine + H2O <=> AMP + Diphosphate + NAD+ + L-Glutamate (R00257, EC 6.3.5.1). Catalysed by NAD+ synthase (glutamine-hydrolysing): nadE (BFO_2320).

[Coenzyme A biosynthesis, pantothenate => CoA (module M00120, complete in this genome)]
(1) Pantothenate <=> D-4'-Phosphopantothenate. ATP + Pantothenate <=> ADP + D-4'-Phosphopantothenate (R03018, EC 2.7.1.33). Catalysed by type I pantothenate kinase: coaA (BFO_2259).
(2) D-4'-Phosphopantothenate <=> (R)-4'-Phosphopantothenoyl-L-cysteine. CTP + D-4'-Phosphopantothenate + L-Cysteine <=> CMP + Diphosphate + (R)-4'-Phosphopantothenoyl-L-cysteine (R04231, EC 6.3.2.5). Catalysed by phosphopantothenoylcysteine decarboxylase / phosphopantothenate---cysteine ligase: coaBC (BFO_2534).
(3) (R)-4'-Phosphopantothenoyl-L-cysteine <=> Pantetheine 4'-phosphate. (R)-4'-Phosphopantothenoyl-L-cysteine <=> Pantetheine 4'-phosphate + CO2 (R03269, EC 4.1.1.36). Catalysed by phosphopantothenoylcysteine decarboxylase / phosphopantothenate---cysteine ligase: coaBC.
(4) Pantetheine 4'-phosphate <=> Dephospho-CoA. ATP + Pantetheine 4'-phosphate <=> Diphosphate + Dephospho-CoA (R03035, EC 2.7.7.3). Catalysed by pantetheine-phosphate adenylyltransferase: coaD (BFO_1081).
(5) Dephospho-CoA <=> CoA. ATP + Dephospho-CoA <=> ADP + CoA (R00130, EC 2.7.1.24). Catalysed by dephospho-CoA kinase: coaE (BFO_0179).

[UDP-ManNAc3NAcA biosynthesis, UDP-GlcNAc => UDP-ManNAc3NAcA (module M01035, complete in this genome)]
(1) UDP-N-acetyl-alpha-D-glucosamine <=> UDP-N-acetyl-2-amino-2-deoxy-D-glucuronate. UDP-N-acetyl-alpha-D-glucosamine + 2 NAD+ + H2O <=> UDP-N-acetyl-2-amino-2-deoxy-D-glucuronate + 2 NADH + 2 H+ (R00421, EC 1.1.1.136). Catalysed by UDP-N-acetyl-D-glucosamine/UDP-N-acetyl-D-galactosamine dehydrogenase: BFO_2943.
(2) UDP-N-acetyl-2-amino-2-deoxy-D-glucuronate <=> UDP-2-acetamido-2-deoxy-alpha-D-ribo-hex-3-uluronate. UDP-N-acetyl-2-amino-2-deoxy-D-glucuronate + NAD+ <=> UDP-2-acetamido-2-deoxy-alpha-D-ribo-hex-3-uluronate + NADH + H+ (R10140, EC 1.1.1.335). Catalysed by UDP-N-acetyl-2-amino-2-deoxyglucuronate dehydrogenase: BFO_1077.
(3) UDP-2-acetamido-2-deoxy-alpha-D-ribo-hex-3-uluronate <=> UDP-2-acetamido-3-amino-2,3-dideoxy-alpha-D-glucuronate. UDP-2-acetamido-2-deoxy-alpha-D-ribo-hex-3-uluronate + L-Glutamate <=> UDP-2-acetamido-3-amino-2,3-dideoxy-alpha-D-glucuronate + 2-Oxoglutarate (R10141, EC 2.6.1.98). Catalysed by UDP-2-acetamido-2-deoxy-ribo-hexuluronate aminotransferase: degT (BFO_0923).
(4) UDP-2-acetamido-3-amino-2,3-dideoxy-alpha-D-glucuronate <=> UDP-2,3-diacetamido-2,3-dideoxy-alpha-D-glucuronate. Acetyl-CoA + UDP-2-acetamido-3-amino-2,3-dideoxy-alpha-D-glucuronate <=> CoA + UDP-2,3-diacetamido-2,3-dideoxy-alpha-D-glucuronate (R10100, EC 2.3.1.201). Catalysed by UDP-2-acetamido-3-amino-2,3-dideoxy-glucuronate N-acetyltransferase: BFO_1995.
(5) UDP-2,3-diacetamido-2,3-dideoxy-alpha-D-glucuronate <=> UDP-2,3-diacetamido-2,3-dideoxy-alpha-D-mannuronate (R09600, EC 5.1.3.23). Catalysed by UDP-GlcNAc3NAcA epimerase: BFO_2566.
